MegaModel for ASV00008 from 14 GCFs (ModelSEED/ProjectNotebooks): Cofactor and Prosthetic Group Biosynthesis
Organism: an organism or community that the file does not name
64 reactions and 37 genes.
The model file names no subsystems; reactions are grouped by the subsystem or pathway that their identifiers have in BiGG, VMH, KEGG or MetaCyc, so a group may be only a fragment of its pathway.

reaction | equation | compartment | EC | gene rule | PMID
acyl-carrier protein synthase | apoprotein + CoA => adenosine 3,5-bismonophosphate(4-) + acyl carrier protein + H+ | cytosol | 2.7.8.7 | HMPREF5175_RS06445 | -
adenosylcobyric acid synthase (glutamine-hydrolysing) | Adenosyl cobyrinate diamide + 4 L-glutamine + 4 ATP + 4 H2O => adenosyl-cobyric acid + 4 L-glutamate + 4 ADP + 4 H+ + 4 phosphate | cytosol | 6.3.5.10 | 575604.3.1663.peg | -
dihydrofolate synthase | Dihydropteroate + ATP + L-glutamate => ADP + 7,8-Dihydrofolate + H+ + phosphate | cytosol | 6.3.2.12 | 575604.3.664_11_19.peg | -
Dihydrofolate Reductase | 7,8-Dihydrofolate + H+ + NADPH <=> 5,6,7,8-Tetrahydrofolate + NADP+ | cytosol | 1.5.1.3 | 575604.3.269_12.peg | -
Gamma-Glutamylcysteine Synthetase | ATP + L-cysteine + L-glutamate => gamma-L-Glutamyl-L-cysteine + ADP + H+ + phosphate | cytosol | 6.3.2.2 | - | -
Glutathione Synthetase | ATP + gamma-L-Glutamyl-L-cysteine + Glycine => ADP + Reduced glutathione + H+ + phosphate | cytosol | 6.3.2.3 | - | -
Glutamyl-tRNA synthetase | ATP + L-glutamate + tRNA (Glu) => AMP + L-Glutamyl-tRNA(Glu) + Diphosphate | cytosol | 6.1.1.17 | HMPREF5175_RS06045 | -
glutamyl-tRNA reductase | L-Glutamyl-tRNA(Glu) + H+ + NADPH => tRNA (Glu) + L-Glutamate 1-semialdehyde + NADP+ | cytosol | 1.2.1.70 | - | -
glutamate-1-semialdehyde aminotransferase | L-Glutamate 1-semialdehyde <=> 5-Amino-4-oxopentanoate | cytosol | 5.4.3.8 | - | -
Porphobilinogen Synthase | 2 5-Amino-4-oxopentanoate => 2 H2O + H+ + Porphobilinogen | cytosol | 4.2.1.24 | - | -
Hydroxymethylbilane Synthase | 4 Porphobilinogen + H2O => Hydroxymethylbilane + 4 Ammonium | cytosol | 2.5.1.61, 4.3.1.8 | - | -
Uroporphyrinogen-Iii Synthase | Hydroxymethylbilane => H2O + Uroporphyrinogen III | cytosol | 4.2.1.75 | - | -
uroporphyrinogen methyltransferase | Uroporphyrinogen III + 2 S-Adenosyl-L-methionine => 2 S-Adenosyl-L-homocysteine + dihydrosirohydrochlorin + H+ | cytosol | 2.1.1.107 | - | -
sirohydrochlorin dehydrogenase (NAD) | dihydrosirohydrochlorin + NAD+ => sirohydrochlorin + H+ + NADH | cytosol | 1.3.1.76, 2.1.1.107 | - | -
sirohydrochlorin ferrochelatase | Fe2+ + sirohydrochlorin => Siroheme + 3 H+ | cytosol | 2.1.1.107, 1.3.1.76, 4.99.1.4 | - | -
Uroporphyrinogen Decarboxylase (Uroporphyrinogen Iii) | 4 H+ + Uroporphyrinogen III => 4 CO2 + Coproporphyrinogen III | cytosol | 4.1.1.37 | - | -
Oxygen Independent coproporphyrinogen-III oxidase | Coproporphyrinogen III + 2 S-Adenosyl-L-methionine => 2 L-methionine + Protoporphyrinogen IX + 2 CO2 + 2 5-Deoxyadenosine | cytosol | 1.3.99.22 | - | -
5-deoxyadenosine nuclosidase | 5-Deoxyadenosine + H2O => 5-deoxyribose + Adenine | cytosol | - | - | -
protoporphyrinogen oxidase (anaerobic) | 3 Fumarate + Protoporphyrinogen IX => Protoporphyrin + 3 Succinate | cytosol | 1.3.3.4 | - | -
4-amino-2-methyl-5-phosphomethylpyrimidine synthetase | NAD+ + 5-amino-1-(5-phospho-D-ribosyl)imidazole + H2O => 4-Amino-2-methyl-5-phosphomethylpyrimidine + 2 Formate + NADH + 3 H+ | cytosol | - | - | -
phosphomethylpyrimidine kinase | 4-Amino-2-methyl-5-phosphomethylpyrimidine + ATP => 2-Methyl-4-amino-5-hydroxymethylpyrimidine diphosphate + ADP | cytosol | 2.7.4.7 | 575604.3.1664_18.peg | -
thiamine-phosphate diphosphorylase | 2-Methyl-4-amino-5-hydroxymethylpyrimidine diphosphate + 4-Methyl-5-(2-phosphoethyl)-thiazole + H+ => Diphosphate + Thiamin monophosphate | cytosol | 2.5.1.3 | - | -
thiamine-phosphate kinase | ATP + Thiamin monophosphate => ADP + Thiamine diphosphate | cytosol | 2.7.4.16 | HMPREF5175_RS02375 or WP_003652953.1 | -
Cobinamide adenyltransferase | Cobinamide + ATP + H+ <=> Adenosyl cobinamide + triphosphate(5-) | cytosol | 2.5.1.17 | - | -
Adenosyl cobinamide kinase | Adenosyl cobinamide + ATP => Adenosyl cobinamide phosphate + ADP + H+ | cytosol | 2.7.1.156 | - | -
Adenosyl cobinamide phosphate guanyltransferase | Adenosyl cobinamide phosphate + GTP + H+ => Adenosine-GDP-cobinamide + Diphosphate | cytosol | 2.7.1.156 | - | -
Adenosylcobalamin 5-phosphate synthase | N1-(alpha-D-ribosyl)-5,6-dimethylbenzimidazole + Adenosine-GDP-cobinamide => Adenosylcobalamin + GMP + H+ | cytosol | 3.1.3.73 | - | -
Dephospho Coenzyme A Kinase | Dephospho-CoA + ATP => ADP + CoA + H+ | cytosol | 2.7.1.24 | 575604.3.977_12.peg | -
1-deoxy-D-xylulose 5-phosphate synthase | Glyceraldehyde 3-phosphate + H+ + Pyruvate => 1-deoxy-D-xylulose 5-phosphate + CO2 | cytosol | 4.1.3.37 | 575604.3.1185.peg | -
thiazole phosphate synthesis | ATP + L-cysteine + 1-deoxy-D-xylulose 5-phosphate + L-tyrosine => 4-Hydroxy-benzyl alcohol + 4-Methyl-5-(2-phosphoethyl)-thiazole + L-alanine + AMP + CO2 + H2O + H+ + Diphosphate | cytosol | - | unknown genes and (WP_003647085.1 or WP_003652508.1 or HMPREF5175_RS03165 or HMPREF5175_RS03325) and unknown genes | -
Erythrose 4-phosphate dehydrogenase | D-Erythrose 4-phosphate + H2O + NAD+ <=> 4-Phospho-D-erythronate + 2 H+ + NADH | cytosol | 1.2.1.72 | 575604.3.812.peg | -
GTP diphosphokinase | ATP + GTP => Guanosine 3-diphosphate 5-triphosphate + AMP + H+ | cytosol | 2.7.6.5 | HMPREF5175_RS01485 or WP_003646968.1 or WP_003647440.1 or WP_003656472.1 or HMPREF5175_RS04255 or HMPREF5175_RS00690 | -
Hydroxybenzoate octaprenyltransferase | 4-hydroxybenzoate + all-trans-Octaprenyl diphosphate => 3-Octaprenyl-4-hydroxybenzoate + Diphosphate | cytosol | 2.5.1.39 | - | -
Octaprenyl-hydroxybenzoate decarboxylase | 3-Octaprenyl-4-hydroxybenzoate + H+ => 2-Octaprenylphenol + CO2 | cytosol | 4.1.1.- | - | -
2-Octaprenylphenol hydroxylase (anaerobic) | 2-Octaprenylphenol + 2 ATP + 3 H2O + NAD+ => 2-Octaprenyl-6-hydroxyphenol + 2 ADP + 3 H+ + NADH + 2 phosphate | cytosol | - | - | -
2-octaprenyl-6-hydroxyphenol methylase | 2-Octaprenyl-6-hydroxyphenol + S-Adenosyl-L-methionine => 2-Octaprenyl-6-methoxyphenol + S-Adenosyl-L-homocysteine + H+ | cytosol | 2.1.1.222, 2.1.1.64 | - | -
2-octaprenyl-6-methoxyphenol hydroxylase (anaerobic) | 2-Octaprenyl-6-methoxyphenol + 2 ATP + 3 H2O + NAD+ => 2-Octaprenyl-6-methoxy-1,4-benzoquinol + 2 ADP + 3 H+ + NADH + 2 phosphate | cytosol | 1.14.13.- | - | -
2-Octaprenyl-6-methoxy-benzoquinol methylase | 2-Octaprenyl-6-methoxy-1,4-benzoquinol + S-Adenosyl-L-methionine => 2-Octaprenyl-3-methyl-6-methoxy- 1,4-benzoquinol + S-Adenosyl-L-homocysteine + H+ | cytosol | 2.1.1.201 | - | -
2-Octaprenyl-3-methyl-6-methoxy-1,4-benzoquinol hydroxylase (anaerobic) | 2-Octaprenyl-3-methyl-6-methoxy- 1,4-benzoquinol + 2 ATP + 3 H2O + NAD+ => 2-Octaprenyl-3-methyl-5-hydroxy-6-methoxy-1,4-benzoquinol + 2 ADP + 3 H+ + NADH + 2 phosphate | cytosol | 1.14.13.- | - | -
3-Dimethylubiquinonol 3-methyltransferase | 2-Octaprenyl-3-methyl-5-hydroxy-6-methoxy-1,4-benzoquinol + S-Adenosyl-L-methionine => S-Adenosyl-L-homocysteine + H+ + Ubiquinol-8 | cytosol | 2.1.1.64 | - | -
hydroxyethylthiazole kinase | 4-Methyl-5-(2-hydroxyethyl)-thiazole + ATP => 4-Methyl-5-(2-phosphoethyl)-thiazole + ADP + H+ | cytosol | 2.7.1.50 | - | -
hydroxymethylpyrimidine kinase (ATP) | 4-Amino-5-hydroxymethyl-2-methylpyrimidine + ATP => 4-Amino-2-methyl-5-phosphomethylpyrimidine + ADP + H+ | cytosol | 2.7.1.49 | HMPREF5175_RS08385 | -
Isopentenyl-Diphosphate D-Isomerase | Isopentenyl diphosphate <=> Dimethylallyl diphosphate | cytosol | 5.3.3.2 | HMPREF5175_RS02380 | -
Dimethylallyltranstransferase | Dimethylallyl diphosphate + Isopentenyl diphosphate => Geranyl diphosphate + Diphosphate | cytosol | 2.5.1.1 | unknown gene and HMPREF5175_RS00975 and unknown genes | -
Geranyltranstransferase | Geranyl diphosphate + Isopentenyl diphosphate => Farnesyl diphosphate + Diphosphate | cytosol | 2.5.1.10 | (unknown gene and HMPREF5175_RS00975 and unknown genes or HMPREF5175_RS00975 | -
Undecaprenyl diphosphate synthase | Farnesyl diphosphate + 8 Isopentenyl diphosphate => 8 Diphosphate + Undecaprenyl diphosphate | cytosol | 2.5.1.31 | HMPREF5175_RS01230 | -
NAD Kinase | ATP + NAD+ => ADP + H+ + NADP+ | cytosol | 2.7.1.23 | HMPREF5175_RS04250 | -
NAD synthase (nh3) | Deamino-NAD+ + ATP + Ammonium => AMP + H+ + NAD+ + Diphosphate | cytosol | 6.3.1.5, 6.3.5.1 | 575604.3.1048.peg | -
nicotinamidase | Nicotinamide + H2O => Nicotinate + Ammonium | cytosol | 3.5.1.19 | HMPREF5175_RS02640 | -
Nicotinate-nucleotide dimethylbenzimidazole phosphoribosyltransferase | 5,6-Dimethylbenzimidazole + Nicotinate D-ribonucleotide => N1-(5-Phospho-alpha-D-ribosyl)-5,6-dimethylbenzimidazole + H+ + Nicotinate | cytosol | 2.4.2.21 | - | -
alpha-ribazole 5-phosphate phosphatase | N1-(5-Phospho-alpha-D-ribosyl)-5,6-dimethylbenzimidazole + H2O => phosphate + N1-(alpha-D-ribosyl)-5,6-dimethylbenzimidazole | cytosol | 3.1.3.- | - | -
Pantothenate Kinase | (R)-Pantothenate + ATP => D-4-Phosphopantothenate + ADP + H+ | cytosol | 2.7.1.33 | 575604.3.1775_7.peg | -
Phosphopantothenoylcysteine Decarboxylase | N-((R)-4-Phosphopantothenoyl)-L-cysteine + H+ => Pantetheine 4-phosphate + CO2 | cytosol | 4.1.1.36 | 575604.3.781.peg | -
Pyridoxamine Kinase | Pyridoxamine + ATP => ADP + H+ + Pyridoxamine 5-phosphate | cytosol | 2.7.1.35 | WP_003647548.1 or HMPREF5175_RS00900 or WP_003651647.1 or HMPREF5175_RS02590 | -
Pyridoxal Kinase | Pyridoxal + ATP => ADP + H+ + Pyridoxal 5-phosphate | cytosol | 2.7.1.35 | 575604.3.176_11.peg | -
Pyridoxine Kinase | Pyridoxine + ATP => ADP + H+ + Pyridoxine 5-phosphate | cytosol | 2.7.1.35 | WP_003647548.1 or HMPREF5175_RS00900 or WP_003651647.1 or HMPREF5175_RS02590 | -
pyridoxine 5-phosphate oxidase (anaerboic | Pyridoxine 5-phosphate + NAD+ => Pyridoxal 5-phosphate + H+ + NADH | cytosol | 1.4.3.5 | - | -
Riboflavin Kinase | Riboflavin + ATP => ADP + FMN + H+ | cytosol | 2.7.1.26 | 575604.3.255_17_19.peg | -
FMN Adenylyltransferase | FMN + ATP + H+ => FAD + Diphosphate | cytosol | 2.7.7.2 | 575604.3.255_17_19.peg | -
O-succinylbenzoate-CoA synthase | 2-Succinyl-6-hydroxy-2,4-cyclohexadiene-1-carboxylate => H2O + o-Succinylbenzoate | cytosol | 4.2.1.- | - | -
o-succinylbenzoate-CoA ligase | o-Succinylbenzoate + ATP + CoA => AMP + Diphosphate + O-Succinylbenzoyl-CoA | cytosol | 6.2.1.26 | - | -
naphthoate synthase | O-Succinylbenzoyl-CoA => CoA + 1,4-Dihydroxy-2-naphthoate | cytosol | 4.1.3.36 | - | -
1,4-dihydroxy-2-naphthoate octaprenyltransferase | 1,4-Dihydroxy-2-naphthoate + all-trans-Octaprenyl diphosphate => 2-Demethylmenaquinone 8 + CO2 + H+ + Diphosphate | cytosol | - | 575604.3.1613.peg | -
thiamine kinase | ATP + Thiamin => Thiamin monophosphate + ADP + H+ | cytosol | 2.7.1.89 | - | -